One subsystem of Generated by homology with MetaCyc database (JunGeng/Microbiota-D3), a genome-scale metabolic model of Coprobacillus cateniformis: 4 reactions and 4 genes.

1. homoserine O-succinyltransferase, EC 2.3.1.46
   L-homoserine + succinyl-CoA => CoA + O-succinyl-L-homoserine  (system)
   Genes: WP_054325587.1

2. cob(I)alamin-dependent methionine synthase, EC 2.1.1.13
   5-METHYL-THF-GLU-N + L-homocysteine => L-methionine + H4PteGlun  (system)
   Genes: HMPREF0273_RS0116030

3. cobalamin-independent homocysteine transmethylase;cobalamin-independent methionine synthase;5-methyltetrahydropteroyltriglutamate:homocysteine S-methyltransferase;homocysteine methyltransferase, EC 2.1.1.14
   5-methyltetrahydropteroyl tri-L-glutamate + L-homocysteine <=> tetrahydropteroyl tri-L-glutamate + L-methionine  (system)
   Genes: metE

4. 2-iminopropanoate deaminase, EC 3.5.99.10
   2-iminopropanoate + H2O => ammonium + pyruvate  (system)
   Genes: HMPREF0273_RS0114540

Subsystem: L-methionine biosynthesis I